CL_bin_27_pep (JianfengLiu1/Biohydrogen_GEMs_iMeta): Tyrosine, Tryptophan, and Phenylalanine Metabolism
Organism: an organism or community that the file does not name
10 reactions and 8 genes.
The model file names no subsystems; reactions are grouped by the subsystem or pathway that their identifiers have in BiGG, VMH, KEGG or MetaCyc, so a group may be only a fragment of its pathway.

1. 3-deoxy-D-arabino-heptulosonate 7-phosphate synthetase (DDPA), EC 2.5.1.54
   D-Erythrose 4-phosphate + H2O + Phosphoenolpyruvate => 2-Dehydro-3-deoxy-D-arabino-heptonate 7-phosphate + Phosphate  (cytosol)
   Genes: CL_bin_27_GM001264
   Rhea 14717, 14718; KEGG R01826; MetaNetX MNXR97218

2. 3-dehydroquinate synthase (DHQS), EC 4.2.3.4
   2-Dehydro-3-deoxy-D-arabino-heptonate 7-phosphate => 3-Dehydroquinate + Phosphate  (cytosol)
   Genes: CL_bin_27_GM001265
   Rhea 21968, 21969; KEGG R03083; MetaNetX MNXR97447

3. 3-dehydroquinate dehydratase, irreversible (DHQTi), EC 4.2.1.10
   3-Dehydroquinate => 3-Dehydroshikimate + H2O  (cytosol)
   Genes: CL_bin_27_GM000339
   Rhea 21096, 21097; KEGG R03084; MetaNetX MNXR97449

4. Phenylalanine transaminase (PHETA1), EC 2.6.1.1, 2.6.1.5, 2.6.1.57, 2.6.1.9
   2-Oxoglutarate + L-Phenylalanine <=> L-Glutamate + Phenylpyruvate  (cytosol)
   Genes: CL_bin_27_GM000547
   Rhea 25152, 25153; KEGG R00694; MetaNetX MNXR126234

5. Tyrosine transaminase (TYRTA), EC 2.6.1.1, 2.6.1.5, 2.6.1.57, 2.6.1.9
   2-Oxoglutarate + L-Tyrosine <=> 3-(4-Hydroxyphenyl)pyruvate + L-Glutamate  (cytosol)
   Genes: CL_bin_27_GM000547
   Rhea 15093, 15094; KEGG R00734; MetaNetX MNXR105000

6. Shikimate kinase (SHKK), EC 2.7.1.71
   ATP + Shikimate => ADP + H+ + Shikimate 5-phosphate  (cytosol)
   Genes: CL_bin_27_GM001265
   Rhea 13121, 13122; KEGG R02412; MetaNetX MNXR104379

7. 3-phosphoshikimate 1-carboxyvinyltransferase (PSCVT), EC 2.5.1.19
   Phosphoenolpyruvate + Shikimate 5-phosphate <=> 5-O-(1-Carboxyvinyl)-3-phosphoshikimate + Phosphate  (cytosol)
   Genes: CL_bin_27_GM000237
   Rhea 21256, 21257; KEGG R03460; MetaNetX MNXR103226

8. Chorismate synthase (CHORS), EC 4.2.3.5
   5-O-(1-Carboxyvinyl)-3-phosphoshikimate => Chorismate + Phosphate  (cytosol)
   Genes: CL_bin_27_GM000236
   Rhea 21020, 21021; KEGG R01714; MetaNetX MNXR96709

9. Tryptophanase (L-tryptophan) (TRPAS2), EC 4.1.99.1
   H2O + L-Tryptophan <=> Indole + Ammonium + Pyruvate  (cytosol)
   Genes: CL_bin_27_GM000139
   Rhea 19553, 19554; KEGG R00673; MetaNetX MNXR104941

10. Tryptophan synthase (indole) (TRPS2), EC 4.2.1.122, 4.2.1.20
   Indole + L-Serine => H2O + L-Tryptophan  (cytosol)
   Genes: CL_bin_27_GM001257
   Rhea 26434, 26435; KEGG R00674; MetaNetX MNXR104946

Genes: CL_bin_27_GM000236, CL_bin_27_GM001264, CL_bin_27_GM001265, CL_bin_27_GM000339, CL_bin_27_GM000547, CL_bin_27_GM000237, CL_bin_27_GM000139, CL_bin_27_GM001257